# Cardiolipin Biosynthesis CL(13:0/13:0/15:0/a-25:0) (SMP0665602)

Organism: Rattus norvegicus
Category: Metabolite Pathway / Metabolic
Propagated by homology from SMP0225091

## Summary
Cardiolipin (CL) is an important component of the inner mitochondrial membrane where it constitutes about 20% of the total lipid composition. It is essential for the optimal function of numerous enzymes that are involved in mitochondrial energy metabolism (Wikipedia). Cardiolipin biosynthesis occurs mainly in the mitochondria, but there also exists an alternative synthesis route for CDP-diacylglycerol that takes place in the endoplasmic reticulum. This second route may supplement this pathway. All membrane-localized enzymes are coloured dark green in the image. First, dihydroxyacetone phosphate (or glycerone phosphate) from glycolysis is used by the cytosolic enzyme glycerol-3-phosphate dehydrogenase [NAD(+)] to synthesize sn-glycerol 3-phosphate. Second, the mitochondrial outer membrane enzyme glycerol-3-phosphate acyltransferase esterifies an acyl-group to the sn-1 position of sn-glycerol 3-phosphate to form 1-acyl-sn-glycerol 3-phosphate (lysophosphatidic acid or LPA). Third, the enzyme 1-acyl-sn-glycerol-3-phosphate acyltransferase converts LPA into phosphatidic acid (PA or 1,2-diacyl-sn-glycerol 3-phosphate) by esterifying an acyl-group to the sn-2 position of the glycerol backbone. PA is then transferred to the inner mitochondrial membrane to continue cardiolipin synthesis. Fourth, magnesium-dependent phosphatidate cytidylyltransferase catalyzes the conversion of PA into CDP-diacylglycerol. Fifth, CDP-diacylglycerol--glycerol-3-phosphate 3-phosphatidyltransferase synthesizes phosphatidylglycerophosphate (PGP). Sixth, phosphatidylglycerophosphatase and protein-tyrosine phosphatase dephosphorylates PGP to form phosphatidylglycerol (PG). Last, cardiolipin synthase catalyzes the synthesis of cardiolipin by transferring a phosphatidyl group from a second CDP-diacylglycerol to PG. It requires a divalent metal cation cofactor.

## References
PMID 15057822, PMID 22673903, PMID 15489334, PMID 15632090